Organism: Bos taurus
Category: Metabolic
Propagated by homology from PW044128

Summary
A triglyceride (TG, triacylglycerol, TAG, or triacylglyceride) is an ester derived from glycerol and three fatty acids. Triglycerides are the main constituents of body fat in humans and other animals, as well as vegetable fat. They are also present in the blood to enable the bidirectional transference of adipose fat and blood glucose from the liver, and are a major component of human skin oils. (Wikipedia) De novo biosynthesis of triglycerides is also known as the phosphatidic acid pathway, and it is mainly associated with the liver and adipose tissue. All membrane-localized enzymes are coloured dark green in the image. First, dihydroxyacetone phosphate (or glycerone phosphate) from glycolysis is used by the cytosolic enzyme glycerol-3-phosphate dehydrogenase [NAD(+)] to synthesize sn-glycerol 3-phosphate. Second, the mitochondrial outer membrane enzyme glycerol-3-phosphate acyltransferase esterifies an acyl-group to the sn-1 position of sn-glycerol 3-phosphate to form 1-acyl-sn-glycerol 3-phosphate (lysophosphatidic acid or LPA). The next three steps are localized to the endoplasmic reticulum membrane. The enzyme 1-acyl-sn-glycerol-3-phosphate acyltransferase converts LPA into phosphatidic acid (1,2-diacyl-sn-glycerol 3-phosphate) by esterifying an acyl-group to the sn-2 position of the glycerol backbone. Next, magnesium-dependent phosphatidate phosphatase catalyzes the conversion of phosphatidic acid into diacylglycerol. Last, the enzyme diacylglycerol O-acyltransferase synthesizes triacylglycerol from diacylglycerol and a fatty acyl-CoA.

Proteins
Glycerol-3-phosphate dehydrogenase [NAD(+)], cytoplasmic (GPD1, Q5EA88)

Metabolites
Coenzyme A; DG(i-24:0/i-20:0/0:0); Dihydroxyacetone phosphate; Glycerol 3-phosphate; Hydrogen Ion; Isoeicosanoyl-CoA; Isotetracosanoyl-CoA; Isotridecanoyl-CoA; LysoPA(i-24:0/0:0); NAD; NADH; PA(i-24:0/i-20:0); Phosphate; TG(i-24:0/i-20:0/i-13:0); Water

Reactions among these elements
1. Dihydroxyacetone phosphate + NADH => Glycerol 3-phosphate + NAD; catalysed by Glycerol-3-phosphate dehydrogenase [NAD(+)], cytoplasmic (GPD1)
2. Isotetracosanoyl-CoA + Glycerol 3-phosphate => Coenzyme A + LysoPA(i-24:0/0:0); catalysed by Glycerol-3-phosphate acyltransferase (GNPAT)
3. LysoPA(i-24:0/0:0) + Isoeicosanoyl-CoA => Coenzyme A + PA(i-24:0/i-20:0); catalysed by 1-Acyl-sn-glycerol-3-phosphate acyltransferase
4. PA(i-24:0/i-20:0) + Water => DG(i-24:0/i-20:0/0:0) + Phosphate; catalysed by Phosphatidate phosphatase
5. DG(i-24:0/i-20:0/0:0) + Isotridecanoyl-CoA => TG(i-24:0/i-20:0/i-13:0) + Coenzyme A; catalysed by Diacylglycerol O-acyltransferase

Pathway: De Novo Triacylglycerol Biosynthesis TG(i-24:0/i-20:0/i-13:0) (PW168009)